Pathway: Nucleotide metabolism - Candidatus Atelocyanobacterium thalassa
KEGG pathway cyu01232
Organism: Candidatus Atelocyanobacterium thalassa (Prokaryotes > Bacteria > Cyanobacteriota > Atelocyanobacterium)
Projected from a reference pathway through KEGG orthologs, so not all of it need apply to this organism.
Class: Pathway map

## Deoxyribonucleotide biosynthesis, ADP/GDP/CDP/UDP => dATP/dGTP/dCTP/dUTP (module M00053, complete in this genome)
Step 1: ADP => dADP. dADP + Thioredoxin disulfide + H2O <=> Thioredoxin + ADP (R02017, EC 1.17.4.1). Catalysed by ribonucleoside-diphosphate reductase alpha chain: UCYN_04220; ribonucleoside-diphosphate reductase beta chain: UCYN_12420.
Step 2: dADP <=> dATP. ATP + dADP <=> ADP + dATP (R01137, EC 2.7.4.6). Catalysed by nucleoside-diphosphate kinase: UCYN_12360.
Step 3: New starting compound: GDP => dGDP. dGDP + Thioredoxin disulfide + H2O <=> GDP + Thioredoxin (R02019, EC 1.17.4.1). Catalysed by ribonucleoside-diphosphate reductase alpha chain: UCYN_04220; ribonucleoside-diphosphate reductase beta chain: UCYN_12420.
Step 4: dGDP <=> dGTP. ATP + dGDP <=> ADP + dGTP (R01857, EC 2.7.4.6). Catalysed by nucleoside-diphosphate kinase: UCYN_12360.
Step 5: New starting compound: CDP => dCDP. dCDP + Thioredoxin disulfide + H2O <=> Thioredoxin + CDP (R02024, EC 1.17.4.1). Catalysed by ribonucleoside-diphosphate reductase alpha chain: UCYN_04220; ribonucleoside-diphosphate reductase beta chain: UCYN_12420.
Step 6: dCDP <=> dCTP. ATP + dCDP <=> ADP + dCTP (R02326, EC 2.7.4.6). Catalysed by nucleoside-diphosphate kinase: UCYN_12360.
Step 7: New starting compound: UDP <=> dUDP. dUDP + Thioredoxin disulfide + H2O <=> Thioredoxin + UDP (R02018, EC 1.17.4.1). Catalysed by ribonucleoside-diphosphate reductase alpha chain: UCYN_04220; ribonucleoside-diphosphate reductase beta chain: UCYN_12420.
Step 8: dUDP <=> dUTP. ATP + dUDP <=> ADP + dUTP (R02331, EC 2.7.4.6). Catalysed by nucleoside-diphosphate kinase: UCYN_12360.

## Guanine ribonucleotide biosynthesis, IMP => GDP,GTP (module M00050, complete in this genome)
Step 1: IMP => Xanthosine 5'-phosphate. IMP + NAD+ + H2O <=> Xanthosine 5'-phosphate + NADH + H+ (R01130, EC 1.1.1.205). Catalysed by IMP dehydrogenase: UCYN_06390.
Step 2: Xanthosine 5'-phosphate => GMP. ATP + Xanthosine 5'-phosphate + Ammonia <=> AMP + Diphosphate + GMP (R01230, EC 6.3.5.2). Catalysed by GMP synthase (glutamine-hydrolysing): UCYN_02860. Alternatively: ATP + Xanthosine 5'-phosphate + L-Glutamine + H2O <=> AMP + Diphosphate + GMP + L-Glutamate (R01231, EC 6.3.5.2). Catalysed by GMP synthase (glutamine-hydrolysing): UCYN_02860.
Step 3: GMP <=> GDP. ATP + GMP <=> ADP + GDP (R00332, EC 2.7.4.8). Catalysed by guanylate kinase: UCYN_07300.
Step 4: GDP <=> GTP. ATP + GDP <=> ADP + GTP (R00330, EC 2.7.4.6). Catalysed by nucleoside-diphosphate kinase: UCYN_12360.

## Pyrimidine ribonucleotide biosynthesis, UMP => UDP/UTP,CDP/CTP (module M00052, complete in this genome)
Step 1: UMP <=> UDP. ATP + UMP <=> ADP + UDP (R00158, EC 2.7.4.22). Catalysed by uridylate kinase: UCYN_01750.
Step 2: UDP <=> UTP. ATP + UDP <=> ADP + UTP (R00156, EC 2.7.4.6). Catalysed by nucleoside-diphosphate kinase: UCYN_12360.
Step 3: UTP => CTP. ATP + UTP + Ammonia <=> ADP + Orthophosphate + CTP (R00571, EC 6.3.4.2). Catalysed by CTP synthase: UCYN_00630. Alternatively: ATP + UTP + L-Glutamine + H2O <=> ADP + Orthophosphate + CTP + L-Glutamate (R00573, EC 6.3.4.2). Catalysed by CTP synthase: UCYN_00630.
Step 4: CTP <=> CDP. ATP + CDP <=> ADP + CTP (R00570, EC 2.7.4.6). Catalysed by nucleoside-diphosphate kinase: UCYN_12360.

## Pyrimidine deoxyribonucleotide biosynthesis, UDP => dTTP (module M00938, partly present)
Step 1: UDP <=> dUDP. Reaction R02018 (UCYN_04220, UCYN_12420), as in step 7 of module M00053.
Step 2: dUDP <=> dUTP. Reaction R02331 (UCYN_12360), as in step 8 of module M00053.
Step 3: dUTP => dUMP. dUTP + H2O <=> dUMP + Diphosphate (R02100, EC 3.6.1.23). Catalysed by dUTP diphosphatase: UCYN_11430.
Step 4: dUMP => dTMP. dUMP + 5,10-Methylenetetrahydrofolate <=> Dihydrofolate + dTMP (R02101, EC 2.1.1.45). Catalysed by thymidylate synthase: UCYN_11440.
Step 5: dTMP => dTDP. Reaction R02094. No gene is listed for this step.
Step 6: dTDP <=> dTTP. ATP + dTDP <=> ADP + dTTP (R02093, EC 2.7.4.6). Catalysed by nucleoside-diphosphate kinase: UCYN_12360.

## Adenine ribonucleotide biosynthesis, IMP => ADP,ATP (module M00049, partly present)
Step 1: IMP => N6-(1,2-Dicarboxyethyl)-AMP. Reaction R01135. No gene is listed for this step.
Step 2: N6-(1,2-Dicarboxyethyl)-AMP => AMP. Reaction R01083. No gene is listed for this step.
Step 3: AMP <=> ADP. ATP + AMP <=> 2 ADP (R00127, EC 2.7.4.3). Catalysed by adenylate kinase: UCYN_10460.
Step 4: ADP <=> ATP. ATP + NDP <=> ADP + Nucleoside triphosphate (R00331, EC 2.7.4.6). Catalysed by nucleoside-diphosphate kinase: UCYN_12360.

## Further reactions
Adenosine => Inosine. Adenosine + H2O <=> Inosine + Ammonia (R01560, EC 3.5.4.4). Catalysed by adenosine deaminase: UCYN_09050; purine-nucleoside/S-methyl-5'-thioadenosine phosphorylase / adenosine deaminase: UCYN_04180.
Inosine <=> Hypoxanthine. Inosine + Orthophosphate <=> Hypoxanthine + alpha-D-Ribose 1-phosphate (R01863, EC 2.4.2.1). Catalysed by purine-nucleoside/S-methyl-5'-thioadenosine phosphorylase / adenosine deaminase: UCYN_04180.
Guanosine <=> Guanine. Guanosine + Orthophosphate <=> Guanine + alpha-D-Ribose 1-phosphate (R02147, EC 2.4.2.1). Catalysed by purine-nucleoside/S-methyl-5'-thioadenosine phosphorylase / adenosine deaminase: UCYN_04180.
Adenine <=> AMP. AMP + Diphosphate <=> Adenine + 5-Phospho-alpha-D-ribose 1-diphosphate (R00190, EC 2.4.2.7). Catalysed by adenine phosphoribosyltransferase: UCYN_04810.
dGMP <=> dGDP. ATP + dGMP <=> ADP + dGDP (R02090, EC 2.7.4.8). Catalysed by guanylate kinase: UCYN_07300.
Uracil => UMP. UMP + Diphosphate <=> Uracil + 5-Phospho-alpha-D-ribose 1-diphosphate (R00966, EC 2.4.2.9). Catalysed by uracil phosphoribosyltransferase: UCYN_10960; pyrimidine operon attenuation protein / uracil phosphoribosyltransferase: UCYN_06420.
CMP <=> CDP. ATP + CMP <=> ADP + CDP (R00512, EC 2.7.4.25). Catalysed by pantoate ligase / CMP/dCMP kinase: UCYN_03860.
dCMP => dUMP. dCMP + H2O <=> dUMP + Ammonia (R01663, EC 3.5.4.12). Catalysed by dCMP deaminase: UCYN_11420.
dCMP <=> dCDP. ATP + dCMP <=> ADP + dCDP (R01665, EC 2.7.4.25). Catalysed by pantoate ligase / CMP/dCMP kinase: UCYN_03860.
Adenosine <=> Adenine. Adenosine + Orthophosphate <=> Adenine + alpha-D-Ribose 1-phosphate (R01561, EC 2.4.2.1). Catalysed by purine-nucleoside/S-methyl-5'-thioadenosine phosphorylase / adenosine deaminase: UCYN_04180.
dIDP <=> dITP. ATP + dIDP <=> ADP + dITP (R03530, EC 2.7.4.6). Catalysed by nucleoside-diphosphate kinase: UCYN_12360.
IDP <=> ITP. ATP + IDP <=> ADP + ITP (R00722, EC 2.7.4.6). Catalysed by nucleoside-diphosphate kinase: UCYN_12360.
dAMP <=> dADP. ATP + dAMP <=> ADP + dADP (R01547, EC 2.7.4.3). Catalysed by adenylate kinase: UCYN_10460.
Deoxyadenosine => Deoxyinosine. Deoxyadenosine + H2O <=> Deoxyinosine + Ammonia (R02556, EC 3.5.4.4). Catalysed by adenosine deaminase: UCYN_09050.

## Modules complete in this genome
Guanine ribonucleotide biosynthesis, IMP => GDP,GTP (M00050)
Pyrimidine ribonucleotide biosynthesis, UMP => UDP/UTP,CDP/CTP (M00052)
Deoxyribonucleotide biosynthesis, ADP/GDP/CDP/UDP => dATP/dGTP/dCTP/dUTP (M00053)
